One subsystem of AGORA2 Escherichia coli KTE176, a genome-scale metabolic model of Escherichia coli KTE176, version 2.01: 8 reactions and 17 genes.

1. N-acetylglutamate synthase, EC 2.3.1.1
   Acetyl-CoA + L-glutamate -> N-acetyl-L-glutamate(2-) + CoA + H+  (cytosol)
   Genes: 1169401.3.2939_1.peg

2. Acetylornithine deacetylase, reversible, EC 3.5.1.14, 3.5.1.16
   N(2)-acetyl-L-ornithine + H2O <-> Acetate + Ornithine  (cytosol)
   Genes: 1169401.3.1802_10.peg or 1169401.3.2743.peg or 1169401.3.3550.peg

3. Glycine Amidinotransferase, Cytosolic, EC 2.1.4.1
   L-arginine + Glycine <-> guanidinoacetic acid + Ornithine  (cytosol)
   Genes: WKS_RS22980 or WKS_RS03190 or WKS_RS11270 or WKS_RS19210

4. ornithine carbamoyltransferase, EC 2.1.3.3
   Carbamoyl phosphate + Ornithine <-> L-citrulline + H+ + phosphate  (cytosol)
   Genes: 1169401.3.4609_21.peg

5. Ornithine Decarboxylase, EC 4.1.1.17
   H+ + Ornithine -> CO2 + Putrescine  (cytosol)
   Genes: (WKS_RS19790 or WKS_RS08835 or WP_000839776.1 or WP_001362902.1) or (WKS_RS09375 or WP_001120719.1)

6. Spermidine Synthase, EC 2.5.1.16
   S-Adenosylmethioninamine + Putrescine -> 5-Methylthioadenosine + H+ + Spermidine  (cytosol)
   Genes: WKS_RS22425

7. N-acetyl-g-glutamyl-phosphate reductase, EC 1.2.1.38
   2-acetamido-5-oxopentanoate + NADP+ + phosphate <-> N-acetyl-L-gamma-glutamyl phosphate(3-) + H+ + NADPH  (cytosol)
   Genes: 1169401.3.4269.peg

8. L-Glutamate 5-Semialdehyde Dehydratase (Spontaneous)
   L-Glutamate 5-semialdehyde -> 1-Pyrroline-5-carboxylate + H2O + H+  (cytosol)

Subsystem: Urea cycle